AGORA2 Klebsiella pneumoniae subsp pneumoniae LZ: N-glycan degradation
Organism: Klebsiella pneumoniae subsp pneumoniae LZ
8 reactions and 16 genes.
Reactions are grouped by the subsystem they have in other AGORA2 strains.

- alpha-L-Fucoside + H2O <=> L-fucose + alcohol in the cytoplasm. alpha-L-fucoside fucohydrolase, encoded by WP_004177405.1.
- CMP-N-acetyl-beta-neuraminate(2-) + alpha-N-acetylneuraminosyl-(2->3)-beta-D-galactosyl-(1->4)-beta-D-glucosylceramide(1-) <=> CMP + GD3 + H+ in the cytoplasm. CMP-N-acetylneuraminate:alpha-N-acetylneuraminyl-2,3-beta-D-galactoside alpha-2,8-N-acetylneuraminyltransferase, encoded by WP_004144656.1 or Y1W_RS0108785.
- alpha-N-Acetylneuraminyl-2,3-beta-D-galactosyl-R + CMP-N-acetyl-beta-neuraminate(2-) <=> alpha-N-Acetylneuraminyl-2,8-alpha-N-acetylneuraminyl-2,3-beta-D- galactosyl-R + CMP + H+ in the cytoplasm. CMP-N-acetylneuraminate:alpha-N-acetylneuraminyl-2,3-beta-D-galactoside alpha-2,8-N-acetylneuraminyltransferase, encoded by WP_004144656.1 or Y1W_RS0108785.
- N-acetylneuraminate + GT1b <=> GQ1 + H2O in the cytoplasm. Acylneuraminyl hydrolase, encoded by Y1W_RS0121325 or Y1W_RS0125750 or WP_004174521.1 or WP_002912825.1 or Y1W_RS0107775.
- N-acetylneuraminate + D-galactosyl-N-acylsphingosine + H+ <=> N-Acetylneuraminyl-Galactosylceramide + H2O in the cytoplasm. Acylneuraminyl hydrolase, encoded by Y1W_RS0125750 or Y1W_RS0107775 or WP_004174521.1 or WP_002912825.1 or Y1W_RS0121325.
- D-galactopyranose 1-phosphate + H2O <=> L-Galactose + phosphate in the cytoplasm. beta-L-galactose-1-phosphate phosphohydrolase, encoded by WP_002911505.1.
- ganglioside GM1 + H2O <=> N-Acetyl-D-galactosaminyl-1,4-beta-N-acetylneuraminyl-2,3-alpha-D- galactosyl-1,4-beta-D-glucosylceramide + D-Galactose in the cytoplasm. D-Galactosyl-N-acetyl-D-galactosaminyl-(N-acetylneuraminyl)-D- galactosyl-D-glucosylceramide galactohydrolase, encoded by Y1W_RS0100260 or WP_016946547.1 or Y1W_RS0101035 or Y1W_RS0108490 or WP_004222103.1.
- D-Galactosyl-1,4-beta-D-glucosyl-R + UDP-D-galactose(2-) <=> D-Galactosyl-1,3-beta-D-galactosyl-1,4-beta-D-glucosyl-R + H+ + UDP in the cytoplasm. UDP-alpha-D-galactose:D-galactosyl-(1->4)-beta-D-glucosyl-R 3-beta-galactosyltransferase, encoded by Y1W_RS0102950 or WP_016946214.1.

Genes: WP_004177405.1, WP_004144656.1, Y1W_RS0108785, Y1W_RS0121325, Y1W_RS0125750, WP_004174521.1, WP_002912825.1, Y1W_RS0107775, WP_002911505.1, Y1W_RS0100260, WP_016946547.1, Y1W_RS0101035, Y1W_RS0108490, WP_004222103.1, Y1W_RS0102950, WP_016946214.1